Gut microbiome atlas model msp_0047: Galactose metabolism
Organism: [Eubacterium] sp. CAG:115 (metagenomic species pangenome msp_0047)
23 reactions.
The model file names no subsystems; reactions are grouped by the subsystem or pathway that their identifiers have in BiGG, VMH, KEGG or MetaCyc, so a group may be only a fragment of its pathway.

1. UDPglucose 4-epimerase (rxn00214), EC 5.1.3.2
   UDP-glucose ⇌ UDP-galactose  (cytosol)

2. UDP-D-galactopyranose furanomutase (rxn00358), EC 5.4.99.9
   UDP-galactose ⇌ UDP-D-galacto-1,4-furanose  (cytosol)

3. UDPglucose:alpha-D-galactose-1-phosphate uridylyltransferase (rxn00701), EC 2.7.7.12
   UDP-glucose + D-Galactose 1-phosphate ⇌ UDP-galactose + Glucose-1-phosphate  (cytosol)

4. Galactosylglycerol galactohydrolase (rxn00819), EC 3.2.1.22
   H2O + Galactosylglycerol → Glycerol + Galactose  (cytosol)

5. ATP:D-galactose 1-phosphotransferase (rxn00808), EC 2.7.1.6
   ATP + Galactose → ADP + D-Galactose 1-phosphate  (cytosol)

6. D-Galactose:NAD+ 1-oxidoreductase (rxn11551), EC 1.1.1.21
   NADH + H+ + Galactose ⇌ NAD + Dulcose  (cytosol)

7. D-Galactose:NADP+ 1-oxidoreductase (rxn11552), EC 1.1.1.21
   NADPH + H+ + Galactose ⇌ NADP + Dulcose  (cytosol)

8. 1-alpha-D-Galactosyl-myo-inositol galactohydrolase (rxn00890), EC 3.2.1.22
   H2O + Galactinol → Galactose + L-Inositol  (cytosol)

9. Epimelibiose galactohydrolase (rxn00977), EC 3.2.1.22
   H2O + Epimelibiose → Galactose + D-Mannose  (cytosol)

10. Melibiitol galactohydrolase (rxn02093), EC 3.2.1.22
   H2O + Melibiitol → Galactose + Sorbitol  (cytosol)

11. D-Galactonate hydro-lyase (rxn02173), EC 4.2.1.6
   D-Galactonate → H2O + 2-Dehydro-3-deoxy-D-galactonate  (cytosol)

12. ATP:D-tagatose-6-phosphate 1-phosphotransferase (rxn02314), EC 2.7.1.11, 2.7.1.144, 2.7.1.145, 2.7.1.56
   ATP + D-Tagatose 6-phosphate → ADP + D-Tagatose 1,6-biphosphate  (cytosol)

13. D-Tagatose 1,6-bisphosphate triosephosphate lyase (rxn00787), EC 4.1.2.40
   D-Tagatose 1,6-biphosphate ⇌ Glycerone-phosphate + Glyceraldehyde3-phosphate  (cytosol)

14. ITP:D-Tagatose 6-phosphate 1-phosphotransferase (rxn02317), EC 2.7.1.11
   ITP + D-Tagatose 6-phosphate ⇌ IDP + D-Tagatose 1,6-biphosphate  (cytosol)

15. CTP:D-Tagatose 6-phosphate 1-phosphotransferase (rxn02315), EC 2.7.1.11
   CTP + D-Tagatose 6-phosphate → CDP + D-Tagatose 1,6-biphosphate  (cytosol)

16. UTP:D-Tagatose 6-phosphate 1-phosphotransferase (rxn02316), EC 2.7.1.11
   UTP + D-Tagatose 6-phosphate → UDP + D-Tagatose 1,6-biphosphate  (cytosol)

17. a-galactosidase (stachyose) (rxn02596), EC 3.2.1.22
   H2O + Stachyose → Galactose + Melitose  (cytosol)

18. Raffinose galactohydrolase (rxn00818), EC 3.2.1.22
   H2O + Melitose → Sucrose + Galactose  (cytosol)

19. alpha-D-Glucoside glucohydrolase (rxn00575), EC 3.2.1.20, 3.2.1.26, 3.2.1.48
   H2O + Sucrose → D-Glucose + D-Fructose  (cytosol)

20. Raffinose fructohydrolase (rxn01737), EC 3.2.1.26
   H2O + Melitose → D-Fructose + Melibiose  (cytosol)

21. alpha-D-Glucoside glucohydrolase (rxn00817), EC 3.2.1.20, 3.2.1.22
   H2O + Melibiose → D-Glucose + Galactose  (cytosol)

22. Stachyose fructohydrolase (rxn02597), EC 3.2.1.26
   H2O + Stachyose → D-Fructose + Manninotriose  (cytosol)

23. rxn03838, EC 3.2.1.22
   H2O + Manninotriose → Galactose + Melibiose  (cytosol)